Folate metabolism in Escherichia coli P0299483 1
Subsystem of AGORA2 Escherichia coli P0299483 1, a genome-scale metabolic model of Escherichia coli P0299483 1, version 2.01. It holds 24 reactions and 19 genes.

reaction | equation | compartment | EC | gene rule | PMID
ADCS: 4-amino-4-deoxychorismate synthase | chorismate + L-glutamine → 4-amino-4-deoxychorismate + L-glutamate | cytosol | 2.6.1.85 | 1125648.3.2059_22.peg or 1125648.3.3868_21.peg | -
ADCL: 4-aminobenzoate synthase | 4-amino-4-deoxychorismate → 4-Aminobenzoate + H+ + Pyruvate | cytosol | 4.1.3.38 | 1125648.3.1355.peg | -
DHPS: dihydropteroate synthase | 2-Amino-4-hydroxy-6-hydroxymethyl-7,8-dihydropteridine + 4-Aminobenzoate → Dihydropteroate + H2O | cytosol | 2.5.1.15 | ECP02994831_RS19115 | -
DHFS: dihydrofolate synthase | ATP + Dihydropteroate + L-glutamate → ADP + 7,8-Dihydrofolate + H+ + phosphate | cytosol | 6.3.2.12 | 1125648.3.2599_11_19.peg | -
DHFOR2: dihydrofolate reductase | 7,8-Dihydrofolate + NADP+ ⇌ Folate + NADPH | cytosol | 1.5.1.3 | ECP02994831_RS09530 or ECP02994831_RS01265 | -
DHFR: Dihydrofolate Reductase | 7,8-Dihydrofolate + H+ + NADPH ⇌ NADP+ + 5,6,7,8-Tetrahydrofolate | cytosol | 1.5.1.3 | 1125648.3.247_12.peg | -
FPGS_tm: TetrahydrofolateL-glutamate gamma-ligase (ADP-forming) | ATP + L-glutamate + 5,6,7,8-Tetrahydrofolate → ADP + H+ + phosphate + Tetrahydrofolyl-[Glu](2) | cytosol | 6.3.2.17 | 1125648.3.2599_11_19.peg | -
FOLD3: dihydropteroate synthase | 2-Amino-4-hydroxy-6-hydroxymethyl-7,8-dihydropteridine diphosphate + 4-Aminobenzoate → Dihydropteroate + Diphosphate | cytosol | 2.5.1.15 | 1125648.3.3726.peg | -
FPGS7: Folylpolyglutamate Synthetase (10Fthf) | 10-Formyltetrahydrofolate + ATP + 4 L-glutamate → 10-formyltetrahydrofolate-[Glu](5) + ADP + 3 H2O + H+ + phosphate | cytosol | 6.3.2.17 | ECP02994831_RS13350 and ECP02994831_RS13350 | -
AKP1: alkaline phosphatase (Dihydroneopterin) | 7,8-dihydroneopterin 3-triphosphate(4-) + 3 H2O → Dihydroneopterin + 2 H+ + 3 phosphate | cytosol | 3.1.3.1 | ECP02994831_RS03030 | -
DHNPA: dihydroneopterin aldolase | Dihydroneopterin → 2-Amino-4-hydroxy-6-hydroxymethyl-7,8-dihydropteridine + glycolaldehyde | cytosol | 4.1.2.25 | 1125648.3.3574_7.peg | -
HPPK: 2-amino-4-hydroxy-6-hydroxymethyldihydropteridine diphosphokinase | 2-Amino-4-hydroxy-6-hydroxymethyl-7,8-dihydropteridine + ATP → 2-Amino-4-hydroxy-6-hydroxymethyl-7,8-dihydropteridine diphosphate + AMP + H+ | cytosol | 2.7.6.3 | 1125648.3.361.peg | -
DAPMDH: Meso-diaminopimelate D-dehydrogenase | meso-2,6-Diaminoheptanedioate + H2O + NADP+ ⇌ H+ + L-2-Amino-6-oxopimelate + NADPH + Ammonium | cytosol | 1.4.1.16 | 1125648.3.3303.peg | -
DNTPPA: Dihydroneopterin triphosphate pyrophosphatase | 7,8-dihydroneopterin 3-triphosphate(4-) + H2O → Dihydroneopterin monophosphate + H+ + Diphosphate | cytosol | 3.6.1.- | - | -
DNMPPA: Dihydroneopterin monophosphate dephosphorylase | Dihydroneopterin monophosphate + H2O → Dihydroneopterin + phosphate | cytosol | 3.6.1.- | - | -
FTHFCL: 5-Formethyltetrahydrofolate Cyclo-Ligase | 5-formyltetrahydrofolate(2-) + ATP → ADP + 5,10-Methenyltetrahydrofolate + phosphate | cytosol | 6.3.3.2 | ECP02994831_RS17395 | -
MTHFC: Methenyltetrahydrofolate Cyclohydrolase | H2O + 5,10-Methenyltetrahydrofolate ⇌ 10-Formyltetrahydrofolate + H+ | cytosol | 3.5.4.9 | ECP02994831_RS03800 and ECP02994831_RS03800 | -
FTHFD: formyltetrahydrofolate deformylase | 10-Formyltetrahydrofolate + H2O → Formate + H+ + 5,6,7,8-Tetrahydrofolate | cytosol | 3.5.1.10 | ECP02994831_RS07765 | -
MTHFD: Methylenetetrahydrofolate Dehydrogenase (NADP) | 5,10-Methylenetetrahydrofolate + NADP+ ⇌ 5,10-Methenyltetrahydrofolate + NADPH | cytosol | 1.5.1.5 | ECP02994831_RS03800 and ECP02994831_RS03800 | -
METFR: methylenetetrahydrofolate reductase NADPH2 | 5-Methyltetrahydrofolate + NADP+ ⇌ 2 H+ + 5,10-Methylenetetrahydrofolate + NADPH | cytosol | 1.5.1.20 | ECP02994831_RS23275 | -
r0120: GTP 7, 8-8, 9-Dihydrolase | GTP + H2O → Formamidopyrimidine nucleoside triphosphate | cytosol | 3.5.4.16 | ECP02994831_RS12565 | -
r0775: Formamidopyrimidine Nucleoside Triphosphate 7, 8-8, 9-Dihydrolase | Formamidopyrimidine nucleoside triphosphate + H2O → 2,5-Diaminopyrimidine nucleoside triphosphate + Formate + H+ | cytosol | 3.5.4.16 | ECP02994831_RS12565 | -
r0777: GTP 7, 8-8, 9-Dihydrolase | 2,5-Diaminopyrimidine nucleoside triphosphate → 2,5-Diamino-6-(5-triphosphoryl-3,4-trihydroxy-2-oxopentyl)- amino-4-oxopyrimidine | cytosol | 3.5.4.16 | ECP02994831_RS12565 | -
r0708: 2-Amino-4-Hydroxy-6- (Erythro-1, 2, 3-Trihydroxypropyl) Dihydropteridine Triphosphate 7, 8-8, 9-Dihydrolase | 7,8-dihydroneopterin 3-triphosphate(4-) + H2O → 2,5-Diamino-6-(5-triphosphoryl-3,4-trihydroxy-2-oxopentyl)- amino-4-oxopyrimidine | cytosol | 3.5.4.16 | ECP02994831_RS12565 | -